One subsystem of AGORA2 Lactobacillus buchneri ATCC 11577, a genome-scale metabolic model of Lactobacillus buchneri ATCC 11577, version 2.01: 19 reactions and 16 genes.
Reactions are grouped by the subsystem they have in other AGORA2 strains.

1. Meso-diaminopimelate D-dehydrogenase, EC 1.4.1.16
   meso-2,6-Diaminoheptanedioate + H2O + NADP+ <-> H+ + L-2-Amino-6-oxopimelate + NADPH + Ammonium  (cytoplasm)
   Genes: 525318.3.1545.peg
   MetaNetX MNXR93769

2. dihydroneopterin aldolase, EC 4.1.2.25
   Dihydroneopterin -> 2-Amino-4-hydroxy-6-hydroxymethyl-7,8-dihydropteridine + glycolaldehyde  (cytoplasm)
   Genes: 525318.3.2133_7.peg
   MetaNetX MNXR1567

3. dihydropteroate synthase, EC 2.5.1.15
   2-Amino-4-hydroxy-6-hydroxymethyl-7,8-dihydropteridine + 4-Aminobenzoate -> Dihydropteroate + H2O  (cytoplasm)
   Genes: 525318.3.peg.2136
   MetaNetX MNXR1587

4. dihydrofolate synthase, EC 6.3.2.12
   ATP + Dihydropteroate + L-glutamate -> ADP + 7,8-Dihydrofolate + H+ + phosphate  (cytoplasm)
   Genes: 525318.3.1875_11_19.peg or 525318.3.2135_11_19.peg
   MetaNetX MNXR32670

5. dihydrofolate reductase, EC 1.5.1.3
   7,8-Dihydrofolate + NADP+ <-> Folate + NADPH  (cytoplasm)
   Genes: 525318.3.peg.2089
   MetaNetX MNXR2269

6. Dihydrofolate Reductase, EC 1.5.1.3
   7,8-Dihydrofolate + H+ + NADPH <-> NADP+ + 5,6,7,8-Tetrahydrofolate  (cytoplasm)
   Genes: 525318.3.2089_12.peg
   Rhea 15012; KEGG R00939; MetaNetX MNXR97401

7. TetrahydrofolateL-glutamate gamma-ligase (ADP-forming), EC 6.3.2.17
   ATP + L-glutamate + 5,6,7,8-Tetrahydrofolate -> ADP + H+ + phosphate + Tetrahydrofolyl-[Glu](2)  (cytoplasm)
   Genes: 525318.3.1875_11_19.peg or 525318.3.2135_11_19.peg
   MetaNetX MNXR82872

8. Formate-Tetrahydrofolate Ligase, EC 6.3.2.17
   ATP + Formate + 5,6,7,8-Tetrahydrofolate -> 10-Formyltetrahydrofolate + ADP + phosphate  (cytoplasm)
   Genes: 525318.3.peg.2122
   MetaNetX MNXR2319

9. Folylpolyglutamate Synthetase (10Fthf), EC 6.3.2.17
   10-Formyltetrahydrofolate + ATP + 4 L-glutamate -> 10-formyltetrahydrofolate-[Glu](5) + ADP + 3 H2O + H+ + phosphate  (cytoplasm)
   Genes: 525318.3.peg.1875 or 525318.3.peg.2135
   MetaNetX MNXR81305

10. Methenyltetrahydrofolate Cyclohydrolase, EC 3.5.4.9
   H2O + 5,10-Methenyltetrahydrofolate <-> 10-Formyltetrahydrofolate + H+  (cytoplasm)
   Genes: 525318.3.peg.2122 or 525318.3.peg.2243
   Rhea 23703; KEGG R01655; MetaNetX MNXR101748

11. 2-amino-4-hydroxy-6-hydroxymethyldihydropteridine diphosphokinase, EC 2.7.6.3
   2-Amino-4-hydroxy-6-hydroxymethyl-7,8-dihydropteridine + ATP -> 2-Amino-4-hydroxy-6-hydroxymethyl-7,8-dihydropteridine diphosphate + AMP + H+  (cytoplasm)
   Genes: 525318.3.2134_1.peg
   MetaNetX MNXR55638

12. dihydropteroate synthase, EC 2.5.1.15
   2-Amino-4-hydroxy-6-hydroxymethyl-7,8-dihydropteridine diphosphate + 4-Aminobenzoate -> Dihydropteroate + Diphosphate  (cytoplasm)
   Genes: 525318.3.2136.peg
   MetaNetX MNXR69004

13. 5-Formethyltetrahydrofolate Cyclo-Ligase, EC 6.3.3.2
   5-formyltetrahydrofolate(2-) + ATP -> ADP + 5,10-Methenyltetrahydrofolate + phosphate  (cytoplasm)
   Genes: 525318.3.peg.2263
   Rhea 10491; KEGG R02301; MetaNetX MNXR99668

14. Methylenetetrahydrofolate Dehydrogenase (NADP), EC 1.5.1.5
   5,10-Methylenetetrahydrofolate + NADP+ <-> 5,10-Methenyltetrahydrofolate + NADPH  (cytoplasm)
   Genes: 525318.3.peg.2243
   Rhea 22815; KEGG R01220; MetaNetX MNXR101749

15. methylenetetrahydrofolate reductase NADPH2, EC 1.5.1.20
   5-Methyltetrahydrofolate + NADP+ <-> 2 H+ + 5,10-Methylenetetrahydrofolate + NADPH  (cytoplasm)
   Genes: 525318.3.peg.101
   MetaNetX MNXR3645

16. GTP 7, 8-8, 9-Dihydrolase, EC 3.5.4.16
   GTP + H2O -> Formamidopyrimidine nucleoside triphosphate  (cytoplasm)
   Genes: 525318.3.peg.2134
   MetaNetX MNXR2834

17. Formamidopyrimidine Nucleoside Triphosphate 7, 8-8, 9-Dihydrolase, EC 3.5.4.16
   Formamidopyrimidine nucleoside triphosphate + H2O -> 2,5-Diaminopyrimidine nucleoside triphosphate + Formate + H+  (cytoplasm)
   Genes: 525318.3.peg.2134
   MetaNetX MNXR85297

18. GTP 7, 8-8, 9-Dihydrolase, EC 3.5.4.16
   2,5-Diaminopyrimidine nucleoside triphosphate -> 2,5-Diamino-6-(5-triphosphoryl-3,4-trihydroxy-2-oxopentyl)- amino-4-oxopyrimidine  (cytoplasm)
   Genes: 525318.3.peg.2134
   MetaNetX MNXR74388

19. 2-Amino-4-Hydroxy-6- (Erythro-1, 2, 3-Trihydroxypropyl) Dihydropteridine Triphosphate 7, 8-8, 9-Dihydrolase, EC 3.5.4.16
   7,8-dihydroneopterin 3-triphosphate(4-) + H2O -> 2,5-Diamino-6-(5-triphosphoryl-3,4-trihydroxy-2-oxopentyl)- amino-4-oxopyrimidine  (cytoplasm)
   Genes: 525318.3.peg.2134
   MetaNetX MNXR74304

Subsystem: Folate metabolism